Pathway: Metabolic pathways - Candidatus Nitrospira kreftii (part 5 of 6)
KEGG pathway nkf01100
Organism: Candidatus Nitrospira kreftii (Prokaryotes > Bacteria > Nitrospirota > Nitrospira)
Genes are placed on KEGG's reference pathway by orthology. The organism may not use every step.

[Further reactions]
Phenylpyruvate <=> L-Phenylalanine. L-Phenylalanine + 2-Oxoglutarate <=> Phenylpyruvate + L-Glutamate (R00694, EC 2.6.1.1, 2.6.1.9). Catalysed by aspartate aminotransferase: Nkreftii_001900; histidinol-phosphate aminotransferase: Nkreftii_003578.
Benzyl alcohol <=> Benzaldehyde. Benzyl alcohol + NAD+ <=> Benzaldehyde + NADH + H+ (R01763, EC 1.1.1.90). Catalysed by aryl-alcohol dehydrogenase: Nkreftii_003315.
Fe-coproporphyrin III <=> Heme. Fe-coproporphyrin III + 2 S-Adenosyl-L-methionine <=> Heme + 2 CO2 + 2 5'-Deoxyadenosine + 2 L-Methionine (R12002, EC 1.3.98.6). Catalysed by AdoMet-dependent heme synthase: Nkreftii_003534.
L-Arogenate <=> L-Phenylalanine. L-Arogenate <=> L-Phenylalanine + H2O + CO2 (R00691, EC 4.2.1.51). Catalysed by chorismate mutase / prephenate dehydratase: Nkreftii_003579.
UDP-glucuronate <=> UDP-D-xylose. UDP-glucuronate <=> UDP-D-xylose + CO2 (R01384, EC 4.1.1.35). Catalysed by UDP-glucuronate decarboxylase: Nkreftii_002012.
Benzene <=> Phenol. Benzene + Oxygen + NADH + H+ <=> Phenol + NAD+ + H2O (R10042, EC 1.14.13.244). Catalysed by phenol/toluene 2-monooxygenase (NADH) P5/A5: Nkreftii_004063.
Phenol <=> Catechol. Phenol + Oxygen + NADH + H+ <=> Catechol + NAD+ + H2O (R10043, EC 1.14.13.244). Catalysed by phenol/toluene 2-monooxygenase (NADH) P5/A5: Nkreftii_004063.
Nitrate <=> Nitrite. Nitrate + Hydroquinone <=> Nitrite + Quinone + H2O (R09497, EC 1.7.5.1). Catalysed by nitrate reductase / nitrite oxidoreductase, alpha subunit: Nkreftii_003127, Nkreftii_003990; nitrate reductase / nitrite oxidoreductase, beta subunit: Nkreftii_003128, Nkreftii_003989.
Nitrite <=> Ammonia. Ammonia + 2 H2O + 6 Ferricytochrome c <=> Nitrite + 6 Ferrocytochrome c + 6 H+ (R05712, EC 1.7.2.2). Catalysed by cytochrome c nitrite reductase small subunit: Nkreftii_002915.
Methane <=> Methanol. Methane + Hydroquinone + Oxygen <=> Methanol + Quinone + H2O (R09518, EC 1.14.18.3). Catalysed by methane monooxygenase subunit A: Nkreftii_003170; methane/ammonia monooxygenase subunit B: Nkreftii_003171; methane/ammonia monooxygenase subunit C: Nkreftii_001183, Nkreftii_001311, Nkreftii_003169, Nkreftii_003612, Nkreftii_004054.
2-Methyl-6-solanyl-1,4-benzoquinol <=> Plastoquinol-9. S-Adenosyl-L-methionine + 2-Methyl-6-solanyl-1,4-benzoquinol <=> S-Adenosyl-L-homocysteine + Plastoquinol-9 (R10709, EC 2.1.1.295). Catalysed by MPBQ/MSBQ methyltransferase: Nkreftii_001819.
Thiosulfate <=> Tetrathionate. 2 Thiosulfate + 2 Ferricytochrome c <=> Tetrathionate + 2 Ferrocytochrome c (R00029, EC 1.8.2.2). Catalysed by thiosulfate dehydrogenase: Nkreftii_000127.
GDP-4-dehydro-6-deoxy-D-mannose <=> GDP-L-fucose. GDP-L-fucose + NADP+ <=> GDP-4-dehydro-6-deoxy-D-mannose + NADPH + H+ (R05692, EC 1.1.1.271). Catalysed by GDP-L-fucose synthase: Nkreftii_002570.
UDP-N-acetyl-alpha-D-glucosamine <=> UDP-N-acetyl-D-mannosamine (R00420, EC 5.1.3.14). Catalysed by UDP-N-acetylglucosamine 2-epimerase (non-hydrolysing): Nkreftii_002569.
Hexadecanoic acid <=> Palmitoyl-CoA. ATP + Hexadecanoic acid + CoA <=> AMP + Palmitoyl-CoA + Diphosphate (R01280, EC 6.2.1.3). Catalysed by long-chain-fatty-acid---CoA ligase: Nkreftii_000228.
Ubiquinone + NADH + H+ => Ubiquinol + NAD+. Ubiquinone + NADH + H+ + 4 H+ <=> Ubiquinol + NAD+ + 4 H+ (R11945, EC 7.1.1.2). Catalysed by NADH-quinone oxidoreductase subunit A: Nkreftii_002250, Nkreftii_003498, Nkreftii_004101; NADH-quinone oxidoreductase subunit B: Nkreftii_002251, Nkreftii_003499, Nkreftii_004100; NADH-quinone oxidoreductase subunit C: Nkreftii_004099; NADH-quinone oxidoreductase subunit D: Nkreftii_003500, Nkreftii_004098; NADH-quinone oxidoreductase subunit E: Nkreftii_002253, Nkreftii_003501; NADH-quinone oxidoreductase subunit F: Nkreftii_000016, Nkreftii_002254, Nkreftii_003502; NADH-quinone oxidoreductase subunit G: Nkreftii_002255; NADH-quinone oxidoreductase subunit H: Nkreftii_002256, Nkreftii_003504; NADH-quinone oxidoreductase subunit I: Nkreftii_002257, Nkreftii_002893, Nkreftii_003505, Nkreftii_004096; NADH-quinone oxidoreductase subunit J: Nkreftii_002258, Nkreftii_003506, Nkreftii_004095; NADH-quinone oxidoreductase subunit K: Nkreftii_002259, Nkreftii_003507, Nkreftii_004094; NADH-quinone oxidoreductase subunit L: Nkreftii_002260, Nkreftii_003508, Nkreftii_003946, Nkreftii_003947, Nkreftii_004093; NADH-quinone oxidoreductase subunit M: Nkreftii_002261, Nkreftii_003509, Nkreftii_003948, Nkreftii_004091, Nkreftii_004092; NADH-quinone oxidoreductase subunit N: Nkreftii_002262, Nkreftii_003510, Nkreftii_004090; NADH-quinone oxidoreductase subunit C/D: Nkreftii_002252.
D-Ribose 5-phosphate <=> 5-Phospho-alpha-D-ribose 1-diphosphate. ATP + D-Ribose 5-phosphate <=> AMP + 5-Phospho-alpha-D-ribose 1-diphosphate (R01049, EC 2.7.6.1). Catalysed by ribose-phosphate pyrophosphokinase: Nkreftii_003373.
Thiosulfate <=> Sulfate. Thiosulfate + 5 H2O + 8 Ferricytochrome c <=> 2 Sulfate + 8 Ferrocytochrome c + 10 H+ (R10151). Catalysed by sulfane dehydrogenase subunit SoxC: Nkreftii_000668; S-disulfanyl-L-cysteine oxidoreductase SoxD: Nkreftii_000669.
2-Oxoadipate <=> Glutaryl-CoA. 2-Oxoadipate + CoA + NAD+ <=> Glutaryl-CoA + CO2 + NADH + H+ (R01933, EC 1.2.1.-). Catalysed by dihydrolipoyl dehydrogenase: Nkreftii_002323, Nkreftii_003131.
Malonyl-[acyl-carrier protein] + Hexadecanoyl-[acp] <=> 3-Oxostearoyl-[acp]. Hexadecanoyl-[acp] + Malonyl-[acyl-carrier protein] <=> 3-Oxostearoyl-[acp] + Acyl-carrier protein + CO2 (R07762, EC 2.3.1.179). Catalysed by 3-oxoacyl-[acyl-carrier-protein] synthase II: Nkreftii_000952, Nkreftii_001775.
3-Oxostearoyl-[acp] <=> (3R)-3-Hydroxyoctadecanoyl-[acyl-carrier protein]. 3-Oxostearoyl-[acp] + NADPH + H+ <=> (3R)-3-Hydroxyoctadecanoyl-[acyl-carrier protein] + NADP+ (R07763, EC 1.1.1.100). Catalysed by 3-oxoacyl-[acyl-carrier protein] reductase: Nkreftii_000950, Nkreftii_001529, Nkreftii_003292, Nkreftii_003354.
(3R)-3-Hydroxyoctadecanoyl-[acyl-carrier protein] <=> (2E)-Octadecenoyl-[acp]. (3R)-3-Hydroxyoctadecanoyl-[acyl-carrier protein] <=> (2E)-Octadecenoyl-[acp] + H2O (R07764, EC 2.3.1.-, 4.2.1.-). Catalysed by 3-hydroxyacyl-[acyl-carrier-protein] dehydratase: Nkreftii_001200.
(2E)-Octadecenoyl-[acp] <=> Octadecanoyl-[acyl-carrier protein]. (2E)-Octadecenoyl-[acp] + NADH + H+ <=> Octadecanoyl-[acyl-carrier protein] + NAD+ (R07765, EC 1.3.1.9). Catalysed by enoyl-[acyl-carrier protein] reductase I: Nkreftii_003971.
Octanoic acid <=> [Lipoyl-carrier protein E2]-N6-octanoyl-L-lysine. ATP + Octanoic acid + Lipoyl-carrier protein E2 <=> [Lipoyl-carrier protein E2]-N6-octanoyl-L-lysine + AMP + Diphosphate (R12429, EC 6.3.1.20). Catalysed by lipoate---protein ligase: Nkreftii_003132.
Retinol <=> Retinal. Retinol + NAD+ <=> Retinal + NADH + H+ (R02124, EC 1.1.1.1). Catalysed by alcohol dehydrogenase, propanol-preferring: Nkreftii_000824.
CoA <=> Acyl-carrier protein. CoA + Apo-[acyl-carrier protein] <=> Adenosine 3',5'-bisphosphate + Acyl-carrier protein (R01625, EC 2.7.8.-). Catalysed by 4'-phosphopantetheinyl transferase: Nkreftii_000124.
Pantetheine 4'-phosphate <=> Dephospho-CoA. Dephospho-CoA + H2O <=> Pantetheine 4'-phosphate + AMP (R03036, EC 3.6.1.9). Catalysed by nucleoside triphosphate diphosphatase: Nkreftii_002498.
2,5-Dichloro-4-oxohex-2-enedioate <=> 2,5-Dichloro-carboxymethylenebut-2-en-4-olide. 2,5-Dichloro-carboxymethylenebut-2-en-4-olide + H2O <=> 2,5-Dichloro-4-oxohex-2-enedioate (R06835, EC 3.1.1.45). Catalysed by carboxymethylenebutenolidase: Nkreftii_002735, Nkreftii_002836.
L-Glutamate <=> L-Glutamine. L-Glutamine + H2O <=> L-Glutamate + Ammonia (R00256, EC 3.5.1.2, 6.3.5.5). Catalysed by carbamoyl-phosphate synthase large subunit: Nkreftii_002454; carbamoyl-phosphate synthase small subunit: Nkreftii_002457; phosphoribosylformylglycinamidine synthase subunit PurQ / glutaminase: Nkreftii_001006.
2-Oxoglutarate <=> L-Glutamate. 2 L-Glutamate + NADP+ <=> L-Glutamine + 2-Oxoglutarate + NADPH + H+ (R00114, EC 1.4.1.13). Catalysed by glutamate synthase (NADPH) small chain: Nkreftii_002960.
L-Glutamate <=> (S)-1-Pyrroline-5-carboxylate. (S)-1-Pyrroline-5-carboxylate + NAD+ + 2 H2O <=> L-Glutamate + NADH + H+ (R00707, EC 1.2.1.88). Catalysed by RHH-type transcriptional regulator, proline utilization regulon repressor / proline dehydrogenase / delta 1-pyrroline-5-carboxylate dehydrogenase: Nkreftii_001531.
2-Oxoglutarate <=> L-Glutamate. L-Glutamate + NAD+ + H2O <=> 2-Oxoglutarate + Ammonia + NADH + H+ (R00243, EC 1.4.1.3). Catalysed by glutamate dehydrogenase (NAD(P)+): Nkreftii_003561.
(4R)-4-Hydroxy-2-oxoglutarate <=> L-erythro-4-Hydroxyglutamate. L-erythro-4-Hydroxyglutamate + 2-Oxoglutarate <=> (4R)-4-Hydroxy-2-oxoglutarate + L-Glutamate (R05052, EC 2.6.1.1). Catalysed by aspartate aminotransferase: Nkreftii_001900.
L-erythro-4-Hydroxyglutamate <=> L-1-Pyrroline-3-hydroxy-5-carboxylate. L-1-Pyrroline-3-hydroxy-5-carboxylate + NAD+ + 2 H2O <=> L-erythro-4-Hydroxyglutamate + NADH + H+ (R04444, EC 1.2.1.88). Catalysed by RHH-type transcriptional regulator, proline utilization regulon repressor / proline dehydrogenase / delta 1-pyrroline-5-carboxylate dehydrogenase: Nkreftii_001531.
L-erythro-4-Hydroxyglutamate <=> L-1-Pyrroline-3-hydroxy-5-carboxylate. L-1-Pyrroline-3-hydroxy-5-carboxylate + NADP+ + 2 H2O <=> L-erythro-4-Hydroxyglutamate + NADPH + H+ (R04445, EC 1.2.1.88). Catalysed by RHH-type transcriptional regulator, proline utilization regulon repressor / proline dehydrogenase / delta 1-pyrroline-5-carboxylate dehydrogenase: Nkreftii_001531.
L-erythro-4-Hydroxyglutamate <=> L-4-Hydroxyglutamate semialdehyde. L-erythro-4-Hydroxyglutamate + NADH + H+ <=> L-4-Hydroxyglutamate semialdehyde + NAD+ + H2O (R05051, EC 1.2.1.88). Catalysed by RHH-type transcriptional regulator, proline utilization regulon repressor / proline dehydrogenase / delta 1-pyrroline-5-carboxylate dehydrogenase: Nkreftii_001531.
(4R)-4-Hydroxy-2-oxoglutarate <=> L-erythro-4-Hydroxyglutamate. D-Aspartate + (4R)-4-Hydroxy-2-oxoglutarate <=> Oxaloacetate + L-erythro-4-Hydroxyglutamate (R05053, EC 2.6.1.21). Catalysed by D-alanine transaminase: Nkreftii_003898.
L-Serine + Glyoxylate <=> Glycine + Hydroxypyruvate. L-Serine + Pyruvate <=> Hydroxypyruvate + L-Alanine (R00585, EC 2.6.1.51). Catalysed by alanine-glyoxylate transaminase / serine-glyoxylate transaminase / serine-pyruvate transaminase: Nkreftii_002017.
Glycine <=> L-2-Amino-3-oxobutanoic acid. Acetyl-CoA + Glycine <=> CoA + L-2-Amino-3-oxobutanoic acid (R00371, EC 2.3.1.29). Catalysed by glycine C-acetyltransferase: Nkreftii_000828, Nkreftii_001924.
Glycine <=> L-Threonine. L-Threonine <=> Glycine + Acetaldehyde (R00751, EC 4.1.2.48). Catalysed by threonine aldolase: Nkreftii_002813.
L-Threonine <=> L-2-Amino-3-oxobutanoic acid. L-Threonine + NAD+ <=> L-2-Amino-3-oxobutanoic acid + NADH + H+ (R01465, EC 1.1.1.103). Catalysed by threonine 3-dehydrogenase: Nkreftii_000827.
Acetate <=> Acetyl adenylate. ATP + Acetate <=> Diphosphate + Acetyl adenylate (R00316, EC 6.2.1.1). Catalysed by acetyl-CoA synthetase: Nkreftii_000203, Nkreftii_001567.
Acetyl adenylate <=> Acetyl-CoA. Acetyl adenylate + CoA <=> AMP + Acetyl-CoA (R00236, EC 6.2.1.1). Catalysed by acetyl-CoA synthetase: Nkreftii_000203, Nkreftii_001567.
Acetyl phosphate <=> Acetate. Acetyl phosphate + H2O <=> Acetate + Orthophosphate (R00317, EC 3.6.1.7). Catalysed by acylphosphatase: Nkreftii_002472.
L-Cysteate <=> 3-Sulfopyruvate. L-Cysteate + 2-Oxoglutarate <=> 3-Sulfopyruvate + L-Glutamate (R02433, EC 2.6.1.1). Catalysed by aspartate aminotransferase: Nkreftii_001900.
Pyruvate <=> D-Alanine. D-Alanine + 2-Oxoglutarate <=> Pyruvate + D-Glutamate (R01148, EC 2.6.1.21). Catalysed by D-alanine transaminase: Nkreftii_003898.
D-Alanine <=> D-Alanyl-D-alanine. ATP + 2 D-Alanine <=> ADP + Orthophosphate + D-Alanyl-D-alanine (R01150, EC 6.3.2.4). Catalysed by D-alanine-D-alanine ligase: Nkreftii_003002, Nkreftii_003389, Nkreftii_003617.
Pyruvate <=> D-Alanine. D-Amino acid + Pyruvate <=> 2-Oxo acid + D-Alanine (R01344, EC 2.6.1.21). Catalysed by D-alanine transaminase: Nkreftii_003898.
Pyruvate <=> Acetate. Pyruvate + Ubiquinone + H2O <=> Acetate + Ubiquinol + CO2 (R03145, EC 1.2.5.1). Catalysed by pyruvate dehydrogenase (quinone): Nkreftii_002369.
3-Sulfinylpyruvate <=> 3-Sulfino-L-alanine. 3-Sulfino-L-alanine + 2-Oxoglutarate <=> 3-Sulfinylpyruvate + L-Glutamate (R02619, EC 2.6.1.1). Catalysed by aspartate aminotransferase: Nkreftii_001900.
L-Cysteine + [Enzyme]-cysteine <=> [Enzyme]-S-sulfanylcysteine. [Enzyme]-cysteine + L-Cysteine <=> [Enzyme]-S-sulfanylcysteine + L-Alanine (R07460, EC 2.8.1.7). Catalysed by cysteine desulfurase: Nkreftii_000368.
Mercaptopyruvate <=> L-Cysteine. L-Cysteine + 2-Oxoglutarate <=> Mercaptopyruvate + Glutamate (R00896, EC 2.6.1.1). Catalysed by aspartate aminotransferase: Nkreftii_001900.
Phosphoenolpyruvate <=> Pyruvate. Nucleoside triphosphate + Pyruvate <=> NDP + Phosphoenolpyruvate (R02320, EC 2.7.1.40). Catalysed by pyruvate kinase: Nkreftii_001935.
Oxaloacetate <=> L-Aspartate. L-Aspartate + H2O + Oxygen <=> Oxaloacetate + Ammonia + Hydrogen peroxide (R00357, EC 1.4.3.16). Catalysed by L-aspartate oxidase: Nkreftii_000439.
Glyoxylate <=> Glycolate. Glycolate + NAD+ <=> Glyoxylate + NADH + H+ (R00717, EC 1.1.1.26). Catalysed by glyoxylate reductase: Nkreftii_001781.
2-Oxoglutarate <=> Succinyl-CoA. 2-Oxoglutarate + CoA + NAD+ <=> Succinyl-CoA + CO2 + NADH + H+ (R08549, EC 1.2.1.105). Catalysed by dihydrolipoyl dehydrogenase: Nkreftii_002323, Nkreftii_003131.
D-Glutamate <=> D-Glutamine. D-Glutamine + H2O <=> D-Glutamate + Ammonia (R01579, EC 3.5.1.2). Catalysed by phosphoribosylformylglycinamidine synthase subunit PurQ / glutaminase: Nkreftii_001006.
trans,trans-Farnesyl diphosphate <=> Squalene. 2 trans,trans-Farnesyl diphosphate + NADPH + H+ <=> Squalene + 2 Diphosphate + NADP+ (R06223, EC 2.5.1.21). Catalysed by farnesyl-diphosphate farnesyltransferase: Nkreftii_002478.
Long-chain acyl-[acyl-carrier protein] <=> 5'-Methylthioadenosine. Acyl-[acyl-carrier protein] + S-Adenosyl-L-methionine <=> Acyl-carrier protein + 5'-Methylthioadenosine + N-Acyl-L-homoserine lactone (R08940, EC 2.3.1.184). Catalysed by acyl homoserine lactone synthase: Nkreftii_003518.
2-Hydroxy-6-oxoocta-2,4,7-trienoate <=> 3-Vinylcatechol. 3-Vinylcatechol + Oxygen <=> 2-Hydroxy-6-oxoocta-2,4,7-trienoate (R05404, EC 1.13.11.2). Catalysed by catechol 2,3-dioxygenase: Nkreftii_003324.
(S)-3-Hydroxyisobutyrate <=> (S)-Methylmalonate semialdehyde. (S)-3-Hydroxyisobutyrate + NAD+ <=> (S)-Methylmalonate semialdehyde + NADH + H+ (R05066, EC 1.1.1.31). Catalysed by 3-hydroxyisobutyrate dehydrogenase: Nkreftii_001700.
D-Phenylalanine <=> Phenylpyruvate. D-Phenylalanine + 2-Oxoglutarate <=> Phenylpyruvate + D-Glutamate (R01582, EC 2.6.1.21). Catalysed by D-alanine transaminase: Nkreftii_003898.
Phenylacetic acid <=> Phenylacetaldehyde. Phenylacetaldehyde + NAD+ + H2O <=> Phenylacetic acid + NADH + H+ (R02536, EC 1.2.1.39). Catalysed by phenylacetaldehyde dehydrogenase: Nkreftii_003635.
L-Phenylalanine <=> 2-Phenylacetamide. L-Phenylalanine + Oxygen <=> 2-Phenylacetamide + CO2 (R00698, EC 1.11.1.21). Catalysed by catalase-peroxidase: Nkreftii_004061.
4-Hydroxyphenylacetaldehyde <=> 4-Hydroxyphenylacetate. 4-Hydroxyphenylacetaldehyde + NAD+ + H2O <=> 4-Hydroxyphenylacetate + NADH + H+ (R02695, EC 1.2.1.39). Catalysed by phenylacetaldehyde dehydrogenase: Nkreftii_003635.
4-Coumaryl alcohol <=> p-Hydroxyphenyl lignin (R04007, EC 1.11.1.21). Catalysed by catalase-peroxidase: Nkreftii_004061.
Coniferyl alcohol <=> Guaiacyl lignin (R02596, EC 1.11.1.21). Catalysed by catalase-peroxidase: Nkreftii_004061.
Sinapyl alcohol <=> Syringyl lignin (R03919, EC 1.11.1.21). Catalysed by catalase-peroxidase: Nkreftii_004061.
Itaconate <=> Itaconyl-CoA. ATP + Itaconate + CoA <=> ADP + Orthophosphate + Itaconyl-CoA (R02404, EC 6.2.1.5). Catalysed by succinyl-CoA synthetase alpha subunit: Nkreftii_000989; succinyl-CoA synthetase beta subunit: Nkreftii_000988.
D-Fructose 6-phosphate <=> D-Fructose 1,6-bisphosphate. Diphosphate + D-Fructose 6-phosphate <=> Orthophosphate + D-Fructose 1,6-bisphosphate (R00764, EC 2.7.1.90). Catalysed by ATP-dependent phosphofructokinase / diphosphate-dependent phosphofructokinase: Nkreftii_000342.
GTP <=> GMP. GTP + H2O <=> GMP + Diphosphate (R00426, EC 3.6.1.9). Catalysed by nucleoside triphosphate diphosphatase: Nkreftii_002498.
GTP <=> Guanosine 3'-diphosphate 5'-triphosphate. ATP + GTP <=> AMP + Guanosine 3'-diphosphate 5'-triphosphate (R00429, EC 2.7.6.5). Catalysed by GTP diphosphokinase / guanosine-3',5'-bis(diphosphate) 3'-diphosphatase: Nkreftii_001124.
Guanosine 3'-diphosphate 5'-triphosphate <=> Guanosine 3',5'-bis(diphosphate). Guanosine 3'-diphosphate 5'-triphosphate + H2O <=> Guanosine 3',5'-bis(diphosphate) + Orthophosphate (R03409, EC 3.6.1.11, 3.6.1.40). Catalysed by exopolyphosphatase / guanosine-5'-triphosphate,3'-diphosphate pyrophosphatase: Nkreftii_001023, Nkreftii_002541.
Guanosine 3',5'-bis(diphosphate) <=> GDP. Guanosine 3',5'-bis(diphosphate) + H2O <=> GDP + Diphosphate (R00336, EC 3.1.7.2). Catalysed by GTP diphosphokinase / guanosine-3',5'-bis(diphosphate) 3'-diphosphatase: Nkreftii_001124.
GDP <=> GTP. GTP + Pyruvate <=> GDP + Phosphoenolpyruvate (R00430, EC 2.7.1.40). Catalysed by pyruvate kinase: Nkreftii_001935.
3',5'-Cyclic GMP <=> GMP. 3',5'-Cyclic GMP + H2O <=> GMP (R01234, EC 3.1.4.17). Catalysed by 3',5'-cyclic-nucleotide phosphodiesterase: Nkreftii_000418.
Guanine <=> GMP. GMP + Diphosphate <=> Guanine + 5-Phospho-alpha-D-ribose 1-diphosphate (R01229, EC 2.4.2.8). Catalysed by hypoxanthine phosphoribosyltransferase: Nkreftii_001862.
Xanthine <=> Xanthosine 5'-phosphate. Xanthosine 5'-phosphate + Diphosphate <=> Xanthine + 5-Phospho-alpha-D-ribose 1-diphosphate (R02142, EC 2.4.2.8). Catalysed by hypoxanthine phosphoribosyltransferase: Nkreftii_001862.
Xanthosine 5'-phosphate <=> Xanthosine. Xanthosine 5'-phosphate + H2O <=> Xanthosine + Orthophosphate (R02719, EC 3.1.3.5). Catalysed by 5'/3'-nucleotidase: Nkreftii_003867.
dGTP <=> dGMP. dGTP + H2O <=> dGMP + Diphosphate (R01855, EC 3.6.1.-). Catalysed by XTP/dITP diphosphohydrolase: Nkreftii_001673.
Deoxyguanosine <=> dGMP. dGMP + H2O <=> Deoxyguanosine + Orthophosphate (R01968, EC 3.1.3.5). Catalysed by 5'/3'-nucleotidase: Nkreftii_003867.
Tetrahydrofolate <=> 10-Formyltetrahydrofolate. 10-Formyltetrahydrofolate + H2O <=> Formate + Tetrahydrofolate (R00944, EC 3.5.1.10). Catalysed by formyltetrahydrofolate deformylase: Nkreftii_004154.
Tetrahydrofolate <=> Folinic acid. Folinic acid + L-Glutamate <=> Tetrahydrofolate + N-Formyl-L-glutamate (R03189, EC 2.1.2.5). Catalysed by glutamate formiminotransferase / 5-formyltetrahydrofolate cyclo-ligase: Nkreftii_000807.
Folinic acid <=> 5,10-Methenyltetrahydrofolate. ATP + Folinic acid + H+ <=> ADP + Orthophosphate + 5,10-Methenyltetrahydrofolate (R02301, EC 6.3.3.2). Catalysed by glutamate formiminotransferase / 5-formyltetrahydrofolate cyclo-ligase: Nkreftii_000807.
Tetrahydrofolate <=> 10-Formyltetrahydrofolate. L-Methionyl-tRNA + 10-Formyltetrahydrofolate <=> Tetrahydrofolate + N-Formylmethionyl-tRNA (R03940, EC 2.1.2.9). Catalysed by methionyl-tRNA formyltransferase: Nkreftii_003607.
Tetrahydrofolate <=> 5,10-Methenyltetrahydrofolate. 5'-Phosphoribosylglycinamide + 5,10-Methenyltetrahydrofolate + H2O <=> 5'-Phosphoribosyl-N-formylglycinamide + Tetrahydrofolate (R04326, EC 2.1.2.2). Catalysed by phosphoribosylglycinamide formyltransferase 1: Nkreftii_002492.
P1,P4-Bis(5'-adenosyl)tetraphosphate <=> ADP. P1,P4-Bis(5'-adenosyl)tetraphosphate + H2O <=> 2 ADP (R00125, EC 3.6.1.41). Catalysed by bis(5'-nucleosyl)-tetraphosphatase (symmetrical): Nkreftii_000967.
Adenosine <=> Adenine. Adenosine + Orthophosphate <=> Adenine + alpha-D-Ribose 1-phosphate (R01561, EC 2.4.2.1). Catalysed by purine-nucleoside/S-methyl-5'-thioadenosine phosphorylase / adenosine deaminase: Nkreftii_003385.
AMP <=> Adenine. AMP + Diphosphate <=> Adenine + 5-Phospho-alpha-D-ribose 1-diphosphate (R00190, EC 2.4.2.7). Catalysed by adenine phosphoribosyltransferase: Nkreftii_002470.
ATP <=> AMP. ATP + H2O <=> AMP + Diphosphate (R00087, EC 3.6.1.9). Catalysed by nucleoside triphosphate diphosphatase: Nkreftii_002498.
3',5'-Cyclic AMP <=> AMP. 3',5'-Cyclic AMP + H2O <=> AMP (R00191, EC 3.1.4.17). Catalysed by 3',5'-cyclic-nucleotide phosphodiesterase: Nkreftii_000418.
dATP <=> dADP. dATP + Pyruvate <=> dADP + Phosphoenolpyruvate (R01138, EC 2.7.1.40). Catalysed by pyruvate kinase: Nkreftii_001935.
dADP <=> dAMP. ATP + dAMP <=> ADP + dADP (R01547, EC 2.7.4.3). Catalysed by adenylate kinase: Nkreftii_000894.
dAMP <=> Deoxyadenosine. dAMP + H2O <=> Deoxyadenosine + Orthophosphate (R02088, EC 3.1.3.5). Catalysed by 5'/3'-nucleotidase: Nkreftii_003867.
Cob(I)yrinate a,c diamide <=> Adenosyl cobyrinate a,c diamide. Cob(I)yrinate a,c diamide + ATP <=> Adenosyl cobyrinate a,c diamide + Triphosphate (R05220, EC 2.5.1.17). Catalysed by cob(I)alamin adenosyltransferase: Nkreftii_001752.
1-(5'-Phosphoribosyl)-5-amino-4-imidazolecarboxamide <=> 5-Amino-4-imidazolecarboxyamide. 1-(5'-Phosphoribosyl)-5-amino-4-imidazolecarboxamide + Diphosphate <=> 5-Amino-4-imidazolecarboxyamide + 5-Phospho-alpha-D-ribose 1-diphosphate (R04378, EC 2.4.2.7). Catalysed by adenine phosphoribosyltransferase: Nkreftii_002470.
IMP <=> Hypoxanthine. IMP + Diphosphate <=> Hypoxanthine + 5-Phospho-alpha-D-ribose 1-diphosphate (R01132, EC 2.4.2.8). Catalysed by hypoxanthine phosphoribosyltransferase: Nkreftii_001862.
Dimethylallyl diphosphate <=> tRNA containing 6-isopentenyladenosine. Dimethylallyl diphosphate + tRNA adenine <=> Diphosphate + tRNA containing 6-isopentenyladenosine (R01122, EC 2.5.1.75). Catalysed by tRNA dimethylallyltransferase: Nkreftii_002931.
2-Oxobutanoate <=> Propanoyl-CoA. 2 Oxidized ferredoxin + 2-Oxobutanoate + CoA <=> 2 Reduced ferredoxin + Propanoyl-CoA + CO2 + 2 H+ (R01199, EC 1.2.7.1). Catalysed by pyruvate ferredoxin oxidoreductase alpha subunit: Nkreftii_000163, Nkreftii_000974, Nkreftii_001077, Nkreftii_003687; pyruvate ferredoxin oxidoreductase beta subunit: Nkreftii_000164, Nkreftii_000970, Nkreftii_001076, Nkreftii_003688; pyruvate ferredoxin oxidoreductase delta subunit: Nkreftii_003690; pyruvate ferredoxin oxidoreductase gamma subunit: Nkreftii_000162, Nkreftii_000971, Nkreftii_003689.
D-Fructose 1-phosphate <=> Glycerone phosphate. D-Fructose 1-phosphate <=> Glycerone phosphate + D-Glyceraldehyde (R02568, EC 4.1.2.13). Catalysed by fructose 1,6-bisphosphate aldolase/phosphatase: Nkreftii_000277; fructose-bisphosphate aldolase, class I: Nkreftii_001256.
alpha-D-Glucose <=> beta-D-Glucose (R01602, EC 5.1.3.3). Catalysed by aldose 1-epimerase: Nkreftii_001787.
beta-D-Glucose <=> beta-D-Glucose 6-phosphate. ATP + beta-D-Glucose <=> ADP + beta-D-Glucose 6-phosphate (R01600, EC 2.7.1.2). Catalysed by glucokinase: Nkreftii_004006.
CTP <=> CMP. CTP + H2O <=> CMP + Diphosphate (R00515, EC 3.6.1.9, 3.6.1.-). Catalysed by nucleoside triphosphate diphosphatase: Nkreftii_002498; nucleoside triphosphate pyrophosphatase: Nkreftii_000423.
CMP <=> Cytidine. CMP + H2O <=> Cytidine + Orthophosphate (R00511, EC 3.1.3.5). Catalysed by 5'/3'-nucleotidase: Nkreftii_003867.
CDP <=> CMP. ATP + CMP <=> ADP + CDP (R00512, EC 2.7.4.25). Catalysed by CMP/dCMP kinase: Nkreftii_003574.
dCTP <=> dUTP. dCTP + H2O <=> dUTP + Ammonia (R02325, EC 3.5.4.13). Catalysed by dCTP deaminase: Nkreftii_003350.
dUDP <=> dUMP. ATP + dUMP <=> ADP + dUDP (R02098, EC 2.7.4.9). Catalysed by dTMP kinase: Nkreftii_001346, Nkreftii_002542, Nkreftii_002543.
L-Lysine <=> (3S)-3,6-Diaminohexanoate (R00461, EC 5.4.3.2). Catalysed by lysine 2,3-aminomutase: Nkreftii_003349.
D-Lysine <=> 6-Amino-2-oxohexanoate. D-Lysine + 2-Oxo acid <=> 6-Amino-2-oxohexanoate + D-Amino acid (R02851, EC 2.6.1.21). Catalysed by D-alanine transaminase: Nkreftii_003898.
L-Serine <=> 5,10-Methylenetetrahydromethanopterin. L-Serine + 5,6,7,8-Tetrahydromethanopterin <=> 5,10-Methylenetetrahydromethanopterin + Glycine + H2O (R09099, EC 2.1.2.1). Catalysed by glycine hydroxymethyltransferase: Nkreftii_000830.
N-Acetyl-D-glucosamine <=> N-Acetyl-alpha-D-glucosamine 1-phosphate. N-Acetyl-D-glucosamine + ATP <=> N-Acetyl-alpha-D-glucosamine 1-phosphate + ADP (R08968, EC 2.7.1.162, 2.7.1.-). Catalysed by N-acetylmuramate 1-kinase: Nkreftii_002966.
Chitobiose <=> N-Acetyl-D-glucosamine. Chitobiose + H2O <=> 2 N-Acetyl-D-glucosamine (R00022, EC 3.2.1.52). Catalysed by beta-N-acetylhexosaminidase: Nkreftii_004114.
Uroporphyrinogen I <=> Coproporphyrinogen I. Uroporphyrinogen I <=> Coproporphyrinogen I + 4 CO2 (R04972, EC 4.1.1.37). Catalysed by uroporphyrinogen decarboxylase: Nkreftii_002505.
Protochlorophyllide <=> Chlorophyllide. Chlorophyllide + Oxidized ferredoxin + 2 ADP + 2 Orthophosphate <=> Protochlorophyllide + Reduced ferredoxin + 2 ATP + 2 H2O (R06282, EC 1.3.7.7). Catalysed by light-independent protochlorophyllide reductase subunit B: Nkreftii_003569.
Hydroxyproline <=> L-1-Pyrroline-3-hydroxy-5-carboxylate. Hydroxyproline + NAD+ <=> L-1-Pyrroline-3-hydroxy-5-carboxylate + NADH + H+ (R03291, EC 1.5.1.2). Catalysed by pyrroline-5-carboxylate reductase: Nkreftii_003383.
Hydroxyproline <=> L-1-Pyrroline-3-hydroxy-5-carboxylate. Hydroxyproline + NADP+ <=> L-1-Pyrroline-3-hydroxy-5-carboxylate + NADPH + H+ (R03293, EC 1.5.1.2). Catalysed by pyrroline-5-carboxylate reductase: Nkreftii_003383.
alpha-D-Ribose 1-phosphate <=> D-Ribose 5-phosphate (R01057, EC 5.4.2.2, 5.4.2.7). Catalysed by phosphoglucomutase: Nkreftii_001538; phosphopentomutase: Nkreftii_002076; phosphomannomutase / phosphoglucomutase: Nkreftii_001253.
UMP <=> UTP. UTP + H2O <=> UMP + Diphosphate (R00662, EC 3.6.1.9, 3.6.1.-). Catalysed by nucleoside triphosphate diphosphatase: Nkreftii_002498; nucleoside triphosphate pyrophosphatase: Nkreftii_000423.
UMP <=> Uridine. UMP + H2O <=> Uridine + Orthophosphate (R00963, EC 3.1.3.5). Catalysed by 5'/3'-nucleotidase: Nkreftii_003867.
UMP <=> Uracil. UMP + Diphosphate <=> Uracil + 5-Phospho-alpha-D-ribose 1-diphosphate (R00966, EC 2.4.2.9). Catalysed by pyrimidine operon attenuation protein / uracil phosphoribosyltransferase: Nkreftii_002461.
Thiamin diphosphate <=> Thiamin triphosphate. Thiamin diphosphate + ADP <=> Thiamin triphosphate + AMP (R11319, EC 2.7.4.3). Catalysed by adenylate kinase: Nkreftii_000894.
Inositol 1-phosphate <=> myo-Inositol. Inositol 1-phosphate + H2O <=> myo-Inositol + Orthophosphate (R01185, EC 3.1.3.25). Catalysed by myo-inositol-1(or 4)-monophosphatase: Nkreftii_000543, Nkreftii_003911.
Menaquinone <=> Menaquinol. Menaquinone + H+ + NADH <=> Menaquinol + NAD+ (R02964, EC 1.6.5.2). Catalysed by NAD(P)H dehydrogenase (quinone): Nkreftii_001126.
4-Hydroxybenzaldehyde <=> 4-Cresol. 4-Cresol + 4 Oxidized azurin + H2O <=> 4-Hydroxybenzaldehyde + 4 Reduced azurin + 4 H+ (R02675, EC 1.17.9.1). Catalysed by 4-cresol dehydrogenase (hydroxylating) flavoprotein subunit: Nkreftii_003316.
2-Polyprenyl-6-methoxy-1,4-benzoquinone <=> 2-Polyprenyl-3-methyl-6-methoxy-1,4-benzoquinone. 2-Polyprenyl-6-methoxy-1,4-benzoquinone + S-Adenosyl-L-methionine <=> 2-Polyprenyl-3-methyl-6-methoxy-1,4-benzoquinone + S-Adenosyl-L-homocysteine (R08774). Catalysed by demethylmenaquinone methyltransferase / 2-methoxy-6-polyprenyl-1,4-benzoquinol methylase: Nkreftii_003531.
Links Ubiquinol and Ubiquinone. 2 Ubiquinol + Oxygen + 4 H+ <=> 2 Ubiquinone + 2 H2O + 4 H+ (R11325, EC 7.1.1.7). Catalysed by cytochrome bd ubiquinol oxidase subunit I: Nkreftii_001052, Nkreftii_001059, Nkreftii_002314, Nkreftii_002333, Nkreftii_002866, Nkreftii_003225, Nkreftii_003230; cytochrome bd ubiquinol oxidase subunit II: Nkreftii_002315, Nkreftii_002865.
L-Aspartate 4-semialdehyde <=> L-Homocysteine. Hydrogen sulfide + L-Aspartate 4-semialdehyde + 2 Reduced ferredoxin + 2 H+ <=> L-Homocysteine + H2O + 2 Oxidized ferredoxin (R12505, EC 2.8.1.16). Catalysed by L-aspartate semialdehyde sulfurtransferase ferredoxin: Nkreftii_001623.
meso-2,6-Diaminoheptanedioate <=> UDP-N-acetylmuramoyl-L-alanyl-gamma-D-glutamyl-meso-2,6-diaminopimelate. ATP + UDP-N-acetylmuramoyl-L-alanyl-D-glutamate + meso-2,6-Diaminoheptanedioate <=> ADP + Orthophosphate + UDP-N-acetylmuramoyl-L-alanyl-gamma-D-glutamyl-meso-2,6-diaminopimelate (R02788, EC 6.3.2.13). Catalysed by UDP-N-acetylmuramoyl-L-alanyl-D-glutamate--2,6-diaminopimelate ligase: Nkreftii_003397.
UDP-N-acetylmuramoyl-L-alanyl-gamma-D-glutamyl-meso-2,6-diaminopimelate <=> UDP-N-acetylmuramoyl-L-alanyl-D-glutamyl-6-carboxy-L-lysyl-D-alanyl-D-alanine. ATP + UDP-N-acetylmuramoyl-L-alanyl-gamma-D-glutamyl-meso-2,6-diaminopimelate + D-Alanyl-D-alanine <=> ADP + Orthophosphate + UDP-N-acetylmuramoyl-L-alanyl-D-glutamyl-6-carboxy-L-lysyl-D-alanyl-D-alanine (R04617, EC 6.3.2.10). Catalysed by UDP-N-acetylmuramoyl-tripeptide--D-alanyl-D-alanine ligase: Nkreftii_003396.
UDP-N-acetylmuramoyl-L-alanyl-D-glutamyl-6-carboxy-L-lysyl-D-alanyl-D-alanine <=> Undecaprenyl-diphospho-N-acetylmuramoyl-L-alanyl-D-glutamyl-meso-2,6-diaminopimeloyl-D-alanyl-D-alanine. UDP-N-acetylmuramoyl-L-alanyl-D-glutamyl-6-carboxy-L-lysyl-D-alanyl-D-alanine + di-trans,poly-cis-Undecaprenyl phosphate <=> UMP + Undecaprenyl-diphospho-N-acetylmuramoyl-L-alanyl-D-glutamyl-meso-2,6-diaminopimeloyl-D-alanyl-D-alanine (R05630, EC 2.7.8.13). Catalysed by phospho-N-acetylmuramoyl-pentapeptide-transferase: Nkreftii_003395.
Undecaprenyl-diphospho-N-acetylmuramoyl-L-alanyl-D-glutamyl-meso-2,6-diaminopimeloyl-D-alanyl-D-alanine <=> Undecaprenyl-diphospho-N-acetylmuramoyl-(N-acetylglucosamine)-L-alanyl-D-glutamyl-meso-2,6-diaminopimeloyl-D-alanyl-D-alanine. Undecaprenyl-diphospho-N-acetylmuramoyl-L-alanyl-D-glutamyl-meso-2,6-diaminopimeloyl-D-alanyl-D-alanine + UDP-N-acetyl-alpha-D-glucosamine <=> Undecaprenyl-diphospho-N-acetylmuramoyl-(N-acetylglucosamine)-L-alanyl-D-glutamyl-meso-2,6-diaminopimeloyl-D-alanyl-D-alanine + UDP (R05032, EC 2.4.1.227). Catalysed by UDP-N-acetylglucosamine--N-acetylmuramyl-(pentapeptide) pyrophosphoryl-undecaprenol N-acetylglucosamine transferase: Nkreftii_003392.
UDP-glucose <=> D-Glucose 1-phosphate. UDP-glucose + H2O <=> UMP + D-Glucose 1-phosphate (R00287, EC 3.6.1.9). Catalysed by nucleoside triphosphate diphosphatase: Nkreftii_002498.
D-Glucose + ADP-glucose <=> alpha,alpha-Trehalose. ADP-glucose + D-Glucose <=> alpha,alpha-Trehalose + ADP (R08946, EC 2.4.1.245). Catalysed by trehalose synthase: Nkreftii_002979, Nkreftii_003019.
UDP-glucose <=> alpha,alpha'-Trehalose 6-phosphate. UDP-glucose + alpha-D-Glucose 6-phosphate <=> UDP + alpha,alpha'-Trehalose 6-phosphate (R02737, EC 2.4.1.15). Catalysed by trehalose 6-phosphate synthase: Nkreftii_000693.
